One subsystem of Lactobacillus plantarum strain Nizo2264 (Tjmoutinho/Lactobacillus), a genome-scale metabolic model of Lactiplantibacillus plantarum: 15 reactions and 21 genes.
The model file names no subsystems; reactions are grouped by the subsystem or pathway that their identifiers have in BiGG, VMH, KEGG or MetaCyc, so a group may be only a fragment of its pathway.

reaction | equation | compartment | EC | gene rule | PMID
UDPglucose 4-epimerase | UDP-glucose <-> UDP-galactose | cytosol | 5.1.3.2 | 1590_._238_._peg_._1542 or 1590_._238_._peg_._335 or 1590_._238_._peg_._513 or 1590_._238_._peg_._632 | -
UDP-D-galactopyranose furanomutase | UDP-galactose <-> UDP-D-galacto-1,4-furanose | cytosol | 5.4.99.9 | 1590_._238_._peg_._500 | -
UTP:alpha-D-galactose-1-phosphate uridylyltransferase | UTP + D-Galactose 1-phosphate <-> PPi + UDP-galactose | cytosol | 2.7.7.10 | 1590_._238_._peg_._1543 or 1590_._238_._peg_._93 | -
Galactitol-1-phosphate:NAD oxidoreductase | NAD + Galactitol 1-phosphate <-> NADH + H+ + D-Tagatose 6-phosphate | cytosol | 1.1.1.-, 1.1.1.251 | 1590_._238_._peg_._1491 or 1590_._238_._peg_._1491 | -
UTP:D-Tagatose 6-phosphate 1-phosphotransferase | UTP + D-Tagatose 6-phosphate <-> UDP + H+ + D-Tagatose 1,6-biphosphate | cytosol | 2.7.1.11 | 1590_._238_._peg_._1329 or 1590_._238_._peg_._2386 | -
CTP:D-Tagatose 6-phosphate 1-phosphotransferase | CTP + D-Tagatose 6-phosphate <-> H+ + CDP + D-Tagatose 1,6-biphosphate | cytosol | 2.7.1.11 | 1590_._238_._peg_._1329 or 1590_._238_._peg_._2386 | -
ATP:D-tagatose-6-phosphate 1-phosphotransferase | ATP + D-Tagatose 6-phosphate <-> ADP + H+ + D-Tagatose 1,6-biphosphate | cytosol | 2.7.1.11, 2.7.1.144, 2.7.1.56 | 1590_._238_._peg_._326 or 1590_._238_._peg_._172 or (1590_._238_._peg_._1329 or 1590_._238_._peg_._2386) or 1590_._238_._peg_._1541 | -
ITP:D-Tagatose 6-phosphate 1-phosphotransferase | ITP + D-Tagatose 6-phosphate <-> H+ + IDP + D-Tagatose 1,6-biphosphate | cytosol | 2.7.1.11 | 1590_._238_._peg_._1329 or 1590_._238_._peg_._2386 | -
a-galactosidase (stachyose) | H2O + Stachyose -> Galactose + Melitose | cytosol | 3.2.1.22 | 1590_._238_._peg_._1538 or 1590_._238_._peg_._2719 | -
melibiose galactohydrolase | H2O + Melibiose <-> D-Glucose + Galactose | cytosol | 3.2.1.22 | 1590_._238_._peg_._1538 or 1590_._238_._peg_._2719 | -
ATP:D-galactose 1-phosphotransferase | ATP + Galactose <-> ADP + H+ + D-Galactose 1-phosphate | cytosol | 2.7.1.6 | 1590_._238_._peg_._1541 | -
Raffinose galactohydrolase | H2O + Melitose -> Sucrose + Galactose | cytosol | 3.2.1.22 | 1590_._238_._peg_._1538 or 1590_._238_._peg_._2719 | -
sucrose glucohydrolase | H2O + Sucrose -> D-Glucose + D-Fructose | cytosol | 3.2.1.10, 3.2.1.20, 3.2.1.48 | (1590_._238_._peg_._1442 or 1590_._238_._peg_._2708 or 1590_._238_._peg_._2723 or 1590_._238_._peg_._2727) or 1590_._238_._peg_._1439 | -
2-dehydro-3-deoxy-D-galactonate-6-phosphate D-glyceraldehyde-3-phosphate-lyase (pyruvate-forming) | 2-Dehydro-3-deoxy-D-galactonate 6-phosphate <-> Pyruvate + Glyceraldehyde3-phosphate | cytosol | 4.1.2.21, 4.1.2.55 | 1590_._238_._peg_._1013 | -
rxn03838 | H2O + Manninotriose -> Galactose + Melibiose | cytosol | 3.2.1.22 | 1590_._238_._peg_._1538 or 1590_._238_._peg_._2719 | -

Genes: 1590_._238_._peg_._1329, 1590_._238_._peg_._2386, 1590_._238_._peg_._326, 1590_._238_._peg_._172, 1590_._238_._peg_._1541, 1590_._238_._peg_._1542, 1590_._238_._peg_._335, 1590_._238_._peg_._513, 1590_._238_._peg_._632, 1590_._238_._peg_._1442, 1590_._238_._peg_._2708, 1590_._238_._peg_._2723, 1590_._238_._peg_._2727, 1590_._238_._peg_._1439, 1590_._238_._peg_._500, 1590_._238_._peg_._1538, 1590_._238_._peg_._2719, 1590_._238_._peg_._1491, 1590_._238_._peg_._1543, 1590_._238_._peg_._93, 1590_._238_._peg_._1013

Subsystem: Galactose metabolism